BiGGr 364106_46, a genome-scale metabolic model of Escherichia coli UTI89 (genome 364106.46): subsystems with one or two reactions
The model file names no subsystems; reactions are grouped by the subsystem or pathway that their identifiers have in BiGG, VMH, KEGG or MetaCyc, so a group may be only a fragment of its pathway.

Inorganic polyphosphates metabolism
- H2O + diphosphate(3-) → hydron + 2 phosphate in the cytosol. inorganic diphosphatase, encoded by MBPPAJAK_02891 or MBPPAJAK_02615 or MBPPAJAK_04488.

Vitamins & Cofactor Biosynthesis
- (S)-malate(2-) + NAD(1-) ⇌ hydron + NADH(2-) + oxaloacetate(2-) in the cytosol. malate dehydrogenase (EC 1.1.1.299, 1.1.1.37), encoded by MBPPAJAK_03406.

Nicotinate and nicotinamide metabolism
- H2O + NAD(1-) → adenosine 5'-monophosphate(2-) + 2 hydron + NMN(-) in the cytosol. NAD diphosphatase (EC 3.6.1.22, 3.6.1.9), encoded by MBPPAJAK_03540 or MBPPAJAK_02546.

Cell Wall/Membrane/Envelope Metabolism
- phosphonatoenolpyruvate + UDP-N-acetyl-alpha-D-glucosamine(2-) → phosphate + UDP-N-acetyl-3-O-(1-carboxylatovinyl)-alpha-D-glucosamine(3-) in the cytosol. UDP-N-acetylglucosamine 1-carboxyvinyltransferase, encoded by MBPPAJAK_03367.

Folate biosynthesis
- 2-amino-6-(hydroxymethyl)-7,8-dihydropteridin-4-ol + ATP(4-) → (2-amino-4-hydroxy-7,8-dihydropteridin-6-yl)methyl diphosphate(3-) + adenosine 5'-monophosphate(2-) + hydron in the cytosol. 6-hydroxymethyl-dihydropterin pyrophosphokinase, encoded by MBPPAJAK_00142.

Nucleotides and nucleic acids
- 2 H2O + dioxygen + 7H-purine-2,6,8-triol → 1-(5-hydroxy-2-oxo-2,3-dihydroimidazol-4-yl)urea + CO2 + hydrogen peroxide in the cytosol. uricase (EC 1.7.3.3), no gene assigned.

Carbohydrate Metabolism
- ATP(4-) + D-tagatopyranose 1-phosphate(2-) → ADP(3-) + hydron + D-tagatofuranose 1,6-bisphosphate(4-) in the cytosol. Phosphofructokinase, encoded by MBPPAJAK_04171.

Pyrimidine metabolism
- L-aspartate(1-) + carbamoyl phosphate(2-) → N-carbamoyl-L-aspartate(2-) + hydron + phosphate in the cytosol. aspartate carbamoyltransferase (EC 2.1.3.2), encoded by (MBPPAJAK_04506 and MBPPAJAK_04507) or MBPPAJAK_04507.

Amino Acid Metabolism
- H2O + O-phosphonato-L-homoserine(2-) → phosphate + L-threonine zwitterion in the cytosol. threonine synthase, encoded by MBPPAJAK_00003.
- H2O + L-histidinol phosphate(1-) → L-histidinol(1+) + phosphate in the cytosol. histidinol-phosphatase, encoded by MBPPAJAK_02118.

Glycine, serine and threonine metabolism
- betaine aldehyde + H2O + NAD(1-) → glycine betaine + 2 hydron + NADH(2-) in the cytosol. betaine-aldehyde dehydrogenase (EC 1.2.1.8), encoded by MBPPAJAK_00314.

Alternate Carbon and Nitrogen source, Amines and Polyamines Metabolism
- betaine aldehyde + H2O + NADP(3-) → glycine betaine + 2 hydron + NADPH(4-) in the cytosol. betaine-aldehyde dehydrogenase (EC 1.2.1.8), encoded by MBPPAJAK_00314.

Galactose metabolism
- H2O + melibiose → alpha-D-galactose + D-glucopyranose in the cytosol. a-galactosidase (melibiose) (EC 3.2.1.20, 3.2.1.22), encoded by MBPPAJAK_04374.

Amino acids and related molecules
- H2O + 1-(5-phosphonato-beta-D-ribosyl)-5'-AMP(4-) → 1-(5-phospho-beta-D-ribosyl)-5-[(5-phospho-beta-D-ribosylamino)methylideneamino]imidazole-4-carboxamide(4-) in the cytosol. phosphoribosyl-AMP cyclohydrolase (EC 3.5.4.19), encoded by MBPPAJAK_02122.

ROS Detoxification
- 2 hydrogen peroxide → 2 H2O + dioxygen in the cytosol. catalase (EC 1.11.1.21, 1.11.1.6), encoded by MBPPAJAK_01775 or MBPPAJAK_04202.

Other Amino Acid Metabolism
- choline + NAD(1-) → betaine aldehyde + hydron + NADH(2-) in the cytosol. choline dehydrogenase (EC 1.1.1, 1.1.1.1), encoded by MBPPAJAK_00313.

Carbohydrates and related molecules
- ATP(4-) + D-gluconate → 6-phosphonatooxy-D-gluconate + ADP(3-) + hydron in the cytosol. gluconokinase (EC 2.7.1.12), encoded by MBPPAJAK_03658 or MBPPAJAK_04528.
- 2-hydroxy-3-oxopropanoate + hydron + NADH(2-) ⇌ D-glycerate + NAD(1-) in the cytosol. tartronate semialdehyde reductase (EC 1.1.1, 1.1.1.60), encoded by MBPPAJAK_00494 or MBPPAJAK_03307.

Alternate Carbon
- trans-aconitate(3-) + (S)-S-adenosyl-L-methionine → (2E)-3-(methoxycarbonyl)pent-2-enedioate(2-) + S-adenosyl-L-homocysteine zwitterion in the cytosol. Trans-aconitate methyltransferase (EC 2.1.1.144), encoded by MBPPAJAK_01595.
- trans-aconitate(3-) ⇌ cis-aconitate(3-) in the cytosol. aconitate isomerase (spontaneous) (EC 5.3.3.7), spontaneous (no gene).

Biomass and maintenance functions
- ATP(4-) + H2O → ADP(3-) + hydron + phosphate in the cytosol. ATP maintenance requirement (EC 3.6.1.15, 3.6.1.3, 3.6.1.5), no gene assigned.

Glutathione metabolism
- 2 glutathionate(1-) + hydrogen peroxide → glutathione disulfide(2-) + 2 H2O in the cytosol. glutathione peridoxase (EC 1.11.1.9), encoded by MBPPAJAK_01755.

Vitamin B6 metabolism
- NADP(3-) + pyridoxine → hydron + NADPH(4-) + pyridoxal in the cytosol. Pyridoxine:NADP+4-oxidoreductase (EC 1.1.1.65), encoded by MBPPAJAK_01493.

Benzoate degradation
- coenzyme A(4-) + 3-oxoadipyl-CoA(5-) → acetyl-CoA(4-) + succinyl-CoA(5-) in the cytosol. 3-oxoadipyl-CoA thiolase (EC 2.3.1.16, 2.3.1.174), encoded by GAP.